One subsystem of agita_genomic (mishakula-group/Dechloromonas_agitata_GSM), a genome-scale metabolic model of an organism or community that the file does not name: 7 reactions and 13 genes.

1. 3-Hydroxypropionyl-CoA hydro-lyase, EC 4.2.1.17
   3-Hydroxypropanoyl-CoA-c0 <-> H2O-c0 + Acrylyl-CoA-c0  (cytosol)
   Genes: NZ_KI912532_1_2270378_2272243

2. carbonate hydro-lyase (carbon-dioxide-forming), EC 4.2.1.1
   H+-c0 + H2CO3-c0 <-> H2O-c0 + CO2-c0  (cytosol)
   Genes: NZ_KI912532_1_15529_14618 and NZ_KI912532_1_21052_19811

3. propanoyl-CoA:NADP+ 2-oxidoreductase, EC 1.3.1.84
   NADPH-c0 + Acrylyl-CoA-c0 -> NADP-c0 + Propionyl-CoA-c0  (cytosol)
   Genes: NZ_KI912532_1_1034650_1033676 or NZ_KI912532_1_3365485_3364511 or NZ_KI912532_1_489701_488727

4. 3-oxopropanoate:NADP+ oxidoreductase (CoA-malonylating), EC 1.2.1.18
   NADP-c0 + CoA-c0 + 3-Oxopropanoate-c0 <-> H+-c0 + NADPH-c0 + Malonyl-CoA-c0  (cytosol)
   Genes: NZ_KI912532_1_1338042_1336603 or NZ_KI912532_1_1972421_1970919

5. Acetyl-CoA carbon-dioxide ligase, EC 2.1.3.15
   Acetyl-CoA-c0 + carboxybiotin -> Malonyl-CoA-c0 + BIOT-c0  (cytosol)
   Genes: NZ_KI912532_1_1892578_1893543 and NZ_KI912532_1_95131_94307

6. biotin-carboxyl-carrier-protein:carbon-dioxide ligase (ADP-forming), EC 6.3.4.14
   ATP-c0 + H2CO3-c0 + Holo-[carboxylase]-c0 -> Phosphate-c0 + H+-c0 + ADP-c0 + Carboxybiotin-carboxyl-carrier protein-c0  (cytosol)
   Genes: NZ_KI912532_1_1107628_1109628 or NZ_KI912532_1_1177021_1178355 or NZ_KI912532_1_791449_793437

7. Acetyl-CoA:carbon-dioxide ligase (ADP-forming), EC 2.1.3.15
   Acetyl-CoA-c0 + Carboxybiotin-carboxyl-carrier protein-c0 -> Malonyl-CoA-c0 + Holo-[carboxylase]-c0  (cytosol)
   Genes: NZ_KI912532_1_1892578_1893543 and NZ_KI912532_1_95131_94307

Genes: NZ_KI912532_1_15529_14618, NZ_KI912532_1_21052_19811, NZ_KI912532_1_1338042_1336603, NZ_KI912532_1_1972421_1970919, NZ_KI912532_1_1034650_1033676, NZ_KI912532_1_3365485_3364511, NZ_KI912532_1_489701_488727, NZ_KI912532_1_2270378_2272243, NZ_KI912532_1_1892578_1893543, NZ_KI912532_1_95131_94307, NZ_KI912532_1_1107628_1109628, NZ_KI912532_1_1177021_1178355, NZ_KI912532_1_791449_793437

Subsystem: glyoxylate assimilation